A KEGG organism pathway
Organism: Amycolatopsis rhabdoformis (Prokaryotes > Bacteria > Actinomycetota > Amycolatopsis)
Genes are placed on KEGG's reference pathway by orthology. The organism may not use every step.
Only part of this genome's gene assignments is listed here.

Reaction sequence 1 (genes listed for only part of it):
1) alpha-D-Glucose => alpha-D-Glucose 6-phosphate. Reaction R01786 or R02189 or R09085.
2) alpha-D-Glucose 6-phosphate <=> D-Fructose 6-phosphate. Reaction R13199.
3) D-Fructose 6-phosphate => D-Fructose 1,6-bisphosphate. ATP + D-Fructose 6-phosphate <=> ADP + D-Fructose 1,6-bisphosphate (R00756, EC 2.7.1.11). Catalysed by 6-phosphofructokinase 1: VSH64_21015.
4) D-Fructose 1,6-bisphosphate <=> Glycerone phosphate + D-Glyceraldehyde 3-phosphate (R01068, EC 4.1.2.13). Catalysed by fructose-bisphosphate aldolase, class II: VSH64_03485.
5) Glycerone phosphate <=> D-Glyceraldehyde 3-phosphate. D-Glyceraldehyde 3-phosphate <=> Glycerone phosphate (R01015, EC 5.3.1.1). Catalysed by triosephosphate isomerase (TIM): tpiA (VSH64_03340).
6) D-Glyceraldehyde 3-phosphate <=> 3-Phospho-D-glyceroyl phosphate. D-Glyceraldehyde 3-phosphate + Orthophosphate + NAD+ <=> 3-Phospho-D-glyceroyl phosphate + NADH + H+ (R01061, EC 1.2.1.12). Catalysed by glyceraldehyde 3-phosphate dehydrogenase (phosphorylating): gap (VSH64_03330).
7) 3-Phospho-D-glyceroyl phosphate <=> 3-Phospho-D-glycerate. Reaction R01512.
8) 3-Phospho-D-glycerate <=> 2-Phospho-D-glycerate. 2-Phospho-D-glycerate <=> 3-Phospho-D-glycerate (R01518, EC 5.4.2.11). Catalysed by 2,3-bisphosphoglycerate-dependent phosphoglycerate mutase: VSH64_39900.
9) 2-Phospho-D-glycerate <=> Phosphoenolpyruvate. 2-Phospho-D-glycerate <=> Phosphoenolpyruvate + H2O (R00658, EC 4.2.1.11). Catalysed by enolase 1/2/3: eno (VSH64_05245), eno (VSH64_30700).
10) Phosphoenolpyruvate => Pyruvate. ATP + Pyruvate <=> ADP + Phosphoenolpyruvate (R00200, EC 2.7.1.40). Catalysed by pyruvate kinase: pyk (VSH64_01465).

Reaction sequence 2:
1) beta-D-Glucose 6-phosphate => D-Glucono-1,5-lactone 6-phosphate. beta-D-Glucose 6-phosphate + NADP+ <=> D-Glucono-1,5-lactone 6-phosphate + NADPH + H+ (R02736, EC 1.1.1.363, 1.1.1.49). Catalysed by glucose-6-phosphate 1-dehydrogenase: zwf (VSH64_03385), zwf (VSH64_14925). Alternatively: beta-D-Glucose 6-phosphate + NAD+ <=> D-Glucono-1,5-lactone 6-phosphate + NADH + H+ (R10907, EC 1.1.1.363). Catalysed by glucose-6-phosphate 1-dehydrogenase: zwf.
2) D-Glucono-1,5-lactone 6-phosphate => 6-Phospho-D-gluconate. D-Glucono-1,5-lactone 6-phosphate + H2O <=> 6-Phospho-D-gluconate (R02035, EC 3.1.1.31). Catalysed by 6-phosphogluconolactonase: pgl (VSH64_03375); 6-phosphogluconolactonase: VSH64_17825.
3) 6-Phospho-D-gluconate => D-Ribulose 5-phosphate. 6-Phospho-D-gluconate + NADP+ <=> D-Ribulose 5-phosphate + CO2 + NADPH + H+ (R01528, EC 1.1.1.44). Catalysed by 6-phosphogluconate dehydrogenase: gnd (VSH64_36920), gndA (VSH64_39605). Alternatively: 6-Phospho-D-gluconate + NAD+ <=> D-Ribulose 5-phosphate + CO2 + NADH + H+ (R10221, EC 1.1.1.343). Catalysed by 6-phosphogluconate dehydrogenase: gnd, gndA.

Reaction sequence 3:
1) D-Fructose 6-phosphate + D-Glyceraldehyde 3-phosphate <=> D-Erythrose 4-phosphate + D-Xylulose 5-phosphate (R01067, EC 2.2.1.1). Catalysed by transketolase: tkt (VSH64_03400), tkt (VSH64_21030).
2) D-Erythrose 4-phosphate + D-Fructose 6-phosphate <=> Sedoheptulose 7-phosphate + D-Glyceraldehyde 3-phosphate. Sedoheptulose 7-phosphate + D-Glyceraldehyde 3-phosphate <=> D-Erythrose 4-phosphate + D-Fructose 6-phosphate (R08575, EC 2.2.1.2). Catalysed by transaldolase: tal (VSH64_03395), tal (VSH64_09780).
3) Sedoheptulose 7-phosphate + D-Glyceraldehyde 3-phosphate <=> D-Ribose 5-phosphate + D-Xylulose 5-phosphate (R01641, EC 2.2.1.1). Catalysed by transketolase: tkt.
4) D-Xylulose 5-phosphate <=> D-Ribulose 5-phosphate. D-Ribulose 5-phosphate <=> D-Xylulose 5-phosphate (R01529, EC 5.1.3.1). Catalysed by ribulose-phosphate 3-epimerase: rpe (VSH64_03180), rpe (VSH64_21040).
5) D-Ribulose 5-phosphate <=> D-Ribose 5-phosphate. D-Ribose 5-phosphate <=> D-Ribulose 5-phosphate (R01056, EC 5.3.1.6). Catalysed by ribose 5-phosphate isomerase B: VSH64_21080.

Reaction sequence 4:
1) D-Ribulose 5-phosphate + Formaldehyde <=> D-arabino-Hex-3-ulose 6-phosphate (R05338, EC 4.1.2.43). Catalysed by 3-hexulose-6-phosphate synthase: hxlA (VSH64_21035), hxlA (VSH64_21125).
2) D-arabino-Hex-3-ulose 6-phosphate <=> D-Fructose 6-phosphate (R05339, EC 5.3.1.27). Catalysed by 6-phospho-3-hexuloisomerase: hxlB (VSH64_21025).
3) D-Fructose 6-phosphate => D-Fructose 1,6-bisphosphate. Reaction R00756 (VSH64_21015), as in step 3 of reaction sequence 1.
4) D-Fructose 1,6-bisphosphate <=> D-Glyceraldehyde 3-phosphate. Reaction R01068 (VSH64_03485), as in step 4 of reaction sequence 1.

Reaction sequence 5 (genes listed for only part of it):
1) 2-Oxoglutarate + Enzyme N6-(lipoyl)lysine => [Dihydrolipoyllysine-residue succinyltransferase] S-succinyldihydrolipoyllysine. 2-Oxoglutarate + Thiamin diphosphate <=> 3-Carboxy-1-hydroxypropyl-ThPP + CO2 (R00621, EC 1.2.4.2). Catalysed by multifunctional 2-oxoglutarate metabolism enzyme: VSH64_29065. Then: 3-Carboxy-1-hydroxypropyl-ThPP + Enzyme N6-(lipoyl)lysine <=> [Dihydrolipoyllysine-residue succinyltransferase] S-succinyldihydrolipoyllysine + Thiamin diphosphate (R03316, EC 1.2.4.2). Catalysed by multifunctional 2-oxoglutarate metabolism enzyme: VSH64_29065. Alternatively: 2-Oxoglutarate + Enzyme N6-(lipoyl)lysine <=> [Dihydrolipoyllysine-residue succinyltransferase] S-succinyldihydrolipoyllysine + CO2 (R01700, EC 1.2.4.2). Catalysed by multifunctional 2-oxoglutarate metabolism enzyme: VSH64_29065.
2) [Dihydrolipoyllysine-residue succinyltransferase] S-succinyldihydrolipoyllysine => Succinyl-CoA + Enzyme N6-(dihydrolipoyl)lysine. Succinyl-CoA + Enzyme N6-(dihydrolipoyl)lysine <=> CoA + [Dihydrolipoyllysine-residue succinyltransferase] S-succinyldihydrolipoyllysine (R02570, EC 2.3.1.61). Catalysed by multifunctional 2-oxoglutarate metabolism enzyme: VSH64_29065.
3) Enzyme N6-(dihydrolipoyl)lysine => Enzyme N6-(lipoyl)lysine. Enzyme N6-(dihydrolipoyl)lysine + NAD+ <=> Enzyme N6-(lipoyl)lysine + NADH + H+ (R07618, EC 1.8.1.4). Catalysed by dihydrolipoyl dehydrogenase: lpdA (VSH64_00085), lpdA (VSH64_24130).
* Alternative to steps 1-2: 2-Oxoglutarate <=> Succinyl-CoA. 2 Reduced ferredoxin + Succinyl-CoA + CO2 + 2 H+ <=> 2 Oxidized ferredoxin + 2-Oxoglutarate + CoA (R01197, EC 1.2.7.11, 1.2.7.3). Catalysed by 2-oxoglutarate/2-oxoacid ferredoxin oxidoreductase subunit alpha: VSH64_40340; 2-oxoglutarate/2-oxoacid ferredoxin oxidoreductase subunit beta: VSH64_40335.
4) Succinyl-CoA <=> Succinate. ATP + Succinate + CoA <=> ADP + Orthophosphate + Succinyl-CoA (R00405, EC 6.2.1.5). Catalysed by succinyl-CoA synthetase alpha subunit: sucD (VSH64_12125), sucD (VSH64_41575); succinyl-CoA synthetase beta subunit: sucC (VSH64_12130), sucC (VSH64_41570).
5) Succinate <=> Fumarate. Quinone + Succinate <=> Hydroquinone + Fumarate (R02164, EC 1.3.5.1). Catalysed by succinate dehydrogenase flavoprotein subunit: sdhA (VSH64_41795); succinate dehydrogenase membrane anchor subunit: VSH64_41800.
6) Fumarate <=> (S)-Malate. (S)-Malate <=> Fumarate + H2O (R01082, EC 4.2.1.2). Catalysed by fumarate hydratase, class I: VSH64_02160.
7) (S)-Malate => Oxaloacetate. Reaction R00342 or R00361.

Reaction sequence 6:
1) Glycine + Lipoylprotein <=> [Protein]-S8-aminomethyldihydrolipoyllysine + CO2 (R03425, EC 1.4.4.2). Catalysed by glycine cleavage system P protein (glycine dehydrogenase): gcvP (VSH64_47015).
2) [Protein]-S8-aminomethyldihydrolipoyllysine + Tetrahydrofolate <=> Dihydrolipoylprotein + 5,10-Methylenetetrahydrofolate + Ammonia (R04125, EC 2.1.2.10). Catalysed by glycine cleavage system T protein (aminomethyltransferase): gcvT (VSH64_47020).
3) Dihydrolipoylprotein => Lipoylprotein. Dihydrolipoylprotein + NAD+ <=> Lipoylprotein + NADH + H+ (R03815, EC 1.8.1.4). Catalysed by dihydrolipoyl dehydrogenase: lpdA.
4) From the substrate of step 2: Glycine + Tetrahydrofolate => Ammonia + 5,10-Methylenetetrahydrofolate. Glycine + Tetrahydrofolate + NAD+ <=> 5,10-Methylenetetrahydrofolate + Ammonia + CO2 + NADH + H+ (R01221, EC 1.4.1.27). Catalysed by glycine cleavage system P protein (glycine dehydrogenase): gcvP; dihydrolipoyl dehydrogenase: lpdA; glycine cleavage system T protein (aminomethyltransferase): gcvT; glycine cleavage system H protein: gcvH (VSH64_13660), gcvH (VSH64_25585), gcvH (VSH64_47025).

Reaction sequence 7 (genes listed for only part of it):
1) Acetyl-CoA + Oxaloacetate <=> Citrate. Citrate + CoA <=> Acetyl-CoA + H2O + Oxaloacetate (R00351, EC 2.3.3.1). Catalysed by citrate synthase: VSH64_05405, VSH64_32220.
2) Citrate => cis-Aconitate. Citrate <=> cis-Aconitate + H2O (R01325, EC 4.2.1.3). Catalysed by aconitate hydratase A / 2-methylisocitrate dehydratase: acnA (VSH64_06430), acnA (VSH64_13500).
3) cis-Aconitate => Isocitrate. Isocitrate <=> cis-Aconitate + H2O (R01900, EC 4.2.1.3). Catalysed by aconitate hydratase A / 2-methylisocitrate dehydratase: acnA.
4) Isocitrate => Glyoxylate. Isocitrate <=> Succinate + Glyoxylate (R00479, EC 4.1.3.1). Catalysed by isocitrate/methylisocitrate lyase: aceA (VSH64_46365).
5) Acetyl-CoA + Glyoxylate <=> (S)-Malate. (S)-Malate + CoA <=> Acetyl-CoA + H2O + Glyoxylate (R00472, EC 2.3.3.9). Catalysed by malate synthase: aceB (VSH64_46370), aceB (VSH64_47505).
6) (S)-Malate <=> Oxaloacetate. Reaction R00342.

Reaction sequence 8:
1) Propanoyl-CoA => (S)-Methylmalonyl-CoA. ATP + Propanoyl-CoA + HCO3- <=> ADP + Orthophosphate + (S)-Methylmalonyl-CoA (R01859, EC 6.4.1.3). Catalysed by propionyl-CoA carboxylase beta subunit: VSH64_21310; acetyl-CoA/propionyl-CoA/long-chain acyl-CoA carboxylase, biotin carboxylase, biotin carboxyl carrier protein: VSH64_15110, VSH64_42260; propionyl-CoA/long-chain acyl-CoA carboxylase carboxyl transferase subunit: VSH64_42330; acyl-CoA carboxylase epsilon subunit: VSH64_26585, VSH64_42325.
2) (S)-Methylmalonyl-CoA => (R)-Methylmalonyl-CoA. (R)-Methylmalonyl-CoA <=> (S)-Methylmalonyl-CoA (R02765, EC 5.1.99.1). Catalysed by methylmalonyl-CoA/ethylmalonyl-CoA epimerase: mce (VSH64_46060).
3) (R)-Methylmalonyl-CoA <=> Succinyl-CoA (R00833, EC 5.4.99.2). Catalysed by methylmalonyl-CoA mutase: VSH64_42150, scpA (VSH64_42155).

Reaction sequence 9 (genes listed for only part of it):
1) 3-Phospho-D-glycerate => 3-Phosphonooxypyruvate. Reaction R01513.
2) 3-Phosphonooxypyruvate => O-Phospho-L-serine. O-Phospho-L-serine + 2-Oxoglutarate <=> 3-Phosphonooxypyruvate + L-Glutamate (R04173, EC 2.6.1.52). Catalysed by phosphoserine aminotransferase: serC (VSH64_32260).
3) O-Phospho-L-serine => L-Serine. O-Phospho-L-serine + H2O <=> L-Serine + Orthophosphate (R00582, EC 3.1.3.3). Catalysed by phosphoserine phosphatase: serB (VSH64_28025).

Further reactions:
* Acetyl-CoA => Malonyl-CoA. ATP + Acetyl-CoA + HCO3- <=> ADP + Orthophosphate + Malonyl-CoA (R00742, EC 6.4.1.2). Catalysed by acetyl-CoA carboxylase, biotin carboxylase subunit: VSH64_14150; acetyl-CoA carboxylase biotin carboxyl carrier protein: VSH64_14155; acetyl-CoA/propionyl-CoA/long-chain acyl-CoA carboxylase, biotin carboxylase, biotin carboxyl carrier protein: VSH64_15110, VSH64_42260.
* 3-Hydroxypropionyl-CoA => Propenoyl-CoA. 3-Hydroxypropionyl-CoA <=> Propenoyl-CoA + H2O (R03045, EC 4.2.1.17). Catalysed by 3-hydroxyacyl-CoA dehydrogenase / enoyl-CoA hydratase / 3-hydroxybutyryl-CoA epimerase: VSH64_28870.
* Crotonoyl-CoA <=> (S)-3-Hydroxybutanoyl-CoA. (S)-3-Hydroxybutanoyl-CoA <=> Crotonoyl-CoA + H2O (R03026, EC 4.2.1.17). Catalysed by 3-hydroxyacyl-CoA dehydrogenase / enoyl-CoA hydratase / 3-hydroxybutyryl-CoA epimerase: VSH64_28870.
* (S)-3-Hydroxybutanoyl-CoA <=> Acetoacetyl-CoA. (S)-3-Hydroxybutanoyl-CoA + NAD+ <=> Acetoacetyl-CoA + NADH + H+ (R01975, EC 1.1.1.35). Catalysed by 3-hydroxyacyl-CoA dehydrogenase / enoyl-CoA hydratase / 3-hydroxybutyryl-CoA epimerase: VSH64_28870.
* Acetoacetyl-CoA <=> Acetyl-CoA. 2 Acetyl-CoA <=> CoA + Acetoacetyl-CoA (R00238, EC 2.3.1.9). Catalysed by acetyl-CoA C-acetyltransferase: VSH64_28875, VSH64_29875, VSH64_36320.
* Acetyl-CoA <=> Pyruvate. 2 Reduced ferredoxin + Acetyl-CoA + CO2 + 2 H+ <=> 2 Oxidized ferredoxin + Pyruvate + CoA (R01196, EC 1.2.7.11). Catalysed by 2-oxoglutarate/2-oxoacid ferredoxin oxidoreductase subunit alpha: VSH64_40340; 2-oxoglutarate/2-oxoacid ferredoxin oxidoreductase subunit beta: VSH64_40335.
* (2S)-Ethylmalonyl-CoA <=> (2R)-Ethylmalonyl-CoA (R09979, EC 5.1.99.1). Catalysed by methylmalonyl-CoA/ethylmalonyl-CoA epimerase: mce.
* D-Erythrose 4-phosphate + Glycerone phosphate => Sedoheptulose 1,7-bisphosphate. Sedoheptulose 1,7-bisphosphate <=> Glycerone phosphate + D-Erythrose 4-phosphate (R01829, EC 4.1.2.13). Catalysed by fructose-bisphosphate aldolase, class II: VSH64_03485.
* Hydrogen peroxide => Oxygen. 2 Hydrogen peroxide <=> Oxygen + 2 H2O (R00009, EC 1.11.1.6). Catalysed by catalase: VSH64_12300.
* Glycine => L-Serine. 5,10-Methylenetetrahydrofolate + Glycine + H2O <=> Tetrahydrofolate + L-Serine (R00945, EC 2.1.2.1). Catalysed by glycine hydroxymethyltransferase: glyA (VSH64_11855), glyA (VSH64_33600), glyA (VSH64_47030).
* Acetate => Acetyl-CoA. ATP + Acetate + CoA <=> AMP + Diphosphate + Acetyl-CoA (R00235, EC 6.2.1.1). Catalysed by acetyl-CoA synthetase: VSH64_03975, VSH64_13680, VSH64_25440, acs (VSH64_33805).
* Propanoyl-CoA => Propenoyl-CoA. Propanoyl-CoA + Oxygen <=> Propenoyl-CoA + Hydrogen peroxide (R12356, EC 1.3.3.6). Catalysed by acyl-CoA oxidase: VSH64_29755.
* 3-Oxopropanoate => Acetyl-CoA. 3-Oxopropanoate + CoA + NAD+ <=> Acetyl-CoA + CO2 + NADH + H+ (R00705, EC 1.2.1.18, 1.2.1.27). Catalysed by malonate-semialdehyde dehydrogenase (acetylating) / methylmalonate-semialdehyde dehydrogenase: VSH64_07595, VSH64_22590, VSH64_47365.
* 3-Oxopropanoate => Acetyl-CoA. 3-Oxopropanoate + CoA + NADP+ <=> Acetyl-CoA + CO2 + NADPH + H+ (R00706, EC 1.2.1.18). Catalysed by malonate-semialdehyde dehydrogenase (acetylating) / methylmalonate-semialdehyde dehydrogenase: VSH64_07595, VSH64_22590, VSH64_47365.
* 6-Phospho-D-gluconate => 2-Dehydro-3-deoxy-6-phospho-D-gluconate. 6-Phospho-D-gluconate <=> 2-Dehydro-3-deoxy-6-phospho-D-gluconate + H2O (R02036, EC 4.2.1.12). Catalysed by phosphogluconate dehydratase: edd (VSH64_00940).
* Citrate <=> Isocitrate (R01324, EC 4.2.1.3). Catalysed by aconitate hydratase A / 2-methylisocitrate dehydratase: acnA.
* O-Acetyl-L-serine + Hydrogen sulfide => L-Cysteine. O-Acetyl-L-serine + Hydrogen sulfide <=> L-Cysteine + Acetate (R00897, EC 2.5.1.47). Catalysed by cysteine synthase: VSH64_40160.
* L-Glutamate => L-threo-3-Methylaspartate. L-threo-3-Methylaspartate <=> L-Glutamate (R00262, EC 5.4.99.1). Catalysed by methylaspartate mutase sigma subunit: VSH64_31470; methylaspartate mutase epsilon subunit: VSH64_31475.
* (Z)-But-2-ene-1,2,3-tricarboxylate <=> (2S,3R)-3-Hydroxybutane-1,2,3-tricarboxylate. (2S,3R)-3-Hydroxybutane-1,2,3-tricarboxylate <=> (Z)-But-2-ene-1,2,3-tricarboxylate + H2O (R04425, EC 4.2.1.99). Catalysed by aconitate hydratase A / 2-methylisocitrate dehydratase: acnA.
* Pyruvate => Acetyl-CoA. Pyruvate + CoA + NAD+ <=> Acetyl-CoA + CO2 + NADH + H+ (R00209, EC 1.2.1.104). Catalysed by dihydrolipoyl dehydrogenase: lpdA; pyruvate dehydrogenase E2 component (dihydrolipoyllysine-residue acetyltransferase): VSH64_07080.
* Butanoyl-CoA => Crotonoyl-CoA. Butanoyl-CoA + FAD <=> FADH2 + Crotonoyl-CoA (R01175, EC 1.3.3.6). Catalysed by acyl-CoA oxidase: VSH64_29755.
* 2-Oxoglutarate => Succinyl-CoA. 2-Oxoglutarate + CoA + NAD+ <=> Succinyl-CoA + CO2 + NADH + H+ (R08549, EC 1.2.1.105). Catalysed by dihydrolipoyl dehydrogenase: lpdA; multifunctional 2-oxoglutarate metabolism enzyme: VSH64_29065.
* L-Serine => Ammonia + Pyruvate. L-Serine <=> Pyruvate + Ammonia (R00220, EC 4.3.1.19). Catalysed by threonine dehydratase: VSH64_06435, VSH64_06445, ilvA (VSH64_29840), ilvA (VSH64_46355).
* Formate => CO2. Formate + NAD+ <=> H+ + CO2 + NADH (R00519, EC 1.17.1.9). Catalysed by formate dehydrogenase major subunit: fdhF (VSH64_09540), fdh (VSH64_21675).
* Formaldehyde => Formate. Formaldehyde + NAD+ + H2O <=> Formate + NADH + H+ (R00604, EC 1.2.1.46). Catalysed by glutathione-independent formaldehyde dehydrogenase: fdhA (VSH64_16940).

Other genes on the map:
* VSH64_09025: isocitrate lyase/phosphoenolpyruvate mutase family protein [K03417; EC 4.1.3.30]

Name of this pathway: Carbon metabolism - Amycolatopsis rhabdoformis
KEGG pathway arhd01200
Class: Pathway map

Carbon metabolism is the most basic aspect of life. This map presents an overall view of central carbon metabolism, where the number of carbons is shown for each compound denoted by a circle, excluding a cofactor (CoA, CoM, THF, or THMPT) that is replaced by an asterisk. The map contains carbon utilization pathways of glycolysis (map00010), pentose phosphate pathway (map00030), and citrate cycle (map00020), and six known carbon fixation pathways (map00710 and map00720) as well as some pathways of methane metabolism (map00680). The six carbon fixation pathways are: (1) reductive pentose phosphate cycle (Calvin cycle) in plants and cyanobacteria that perform oxygenic photosynthesis, (2) reductive citrate cycle in photosynthetic green sulfur bacteria and some chemolithoautotrophs, (3) 3-hydroxypropionate bi-cycle in photosynthetic green nonsulfur bacteria, two variants of 4-hydroxybutyrate pathways in Crenarchaeota called (4) hydroxypropionate-hydroxybutyrate cycle and (5) dicarboxylate-hydroxybutyrate cycle, and (6) reductive acetyl-CoA pathway in methanogenic bacteria.

Modules complete in this genome:
* Formaldehyde assimilation, ribulose monophosphate pathway (M00345)
* Citrate cycle, first carbon oxidation, oxaloacetate => 2-oxoglutarate (M00010)
* Citrate cycle, second carbon oxidation, 2-oxoglutarate => oxaloacetate (M00011)
* Glyoxylate cycle (M00012)
* Glycolysis, core module involving three-carbon compounds (M00002)
* Pentose phosphate pathway, oxidative phase, glucose-6P => ribulose-5P (M00006)
* Glycolysis (Embden-Meyerhof pathway), glucose => pyruvate (M00001)
* Pentose phosphate pathway, non-oxidative phase, fructose-6P => ribose-5P (M00007)
* Entner-Doudoroff pathway, glucose-6P => glyceraldehyde-3P + pyruvate (M00008)
* Propanoyl-CoA metabolism, propanoyl-CoA => succinyl-CoA (M00741)
* Glycine cleavage system (M00621)
